Phenylalanine, tyrosine and tryptophan biosynthesis - Rickettsia rickettsii R
KEGG pathway rrr00400
Organism: Rickettsia rickettsii R (Prokaryotes > Bacteria > Alphaproteobacteria > Rickettsia)
The steps and any description are KEGG's general ones. This genome's genes are matched to them by orthology.
Class: Metabolism > Amino acid metabolism

## Reactions
* Phenylpyruvate <=> L-Phenylalanine. L-Phenylalanine + 2-Oxoglutarate <=> Phenylpyruvate + L-Glutamate (R00694, EC 2.6.1.1). Catalysed by aspartate aminotransferase: RRR_00710.
* 3-(4-Hydroxyphenyl)pyruvate <=> L-Tyrosine. L-Tyrosine + 2-Oxoglutarate <=> 3-(4-Hydroxyphenyl)pyruvate + L-Glutamate (R00734, EC 2.6.1.1). Catalysed by aspartate aminotransferase: RRR_00710.
